A KEGG organism pathway
Organism: Lolium rigidum (rigid ryegrass) (Eukaryotes > Plants > Monocots > Grass family)
The steps and any description are KEGG's general ones. This genome's genes are matched to them by orthology.

[Reaction sequence 1 (genes listed for only part of it)]
1) Chorismate <=> Isochorismate (R01717, EC 5.4.4.2). Catalysed by menaquinone-specific isochorismate synthase: 124653770; isochorismate synthase / 2-succinyl-5-enolpyruvyl-6-hydroxy-3-cyclohexene-1-carboxylate synthase / 2-succinyl-6-hydroxy-2,4-cyclohexadiene-1-carboxylate synthase / o-succinylbenzoate synthase: 124692763.
2) Isochorismate => 2-Succinyl-5-enolpyruvyl-6-hydroxy-3-cyclohexene-1-carboxylate. Isochorismate + 2-Oxoglutarate <=> 2-Succinyl-5-enolpyruvyl-6-hydroxy-3-cyclohexene-1-carboxylate + CO2 (R08165, EC 2.2.1.9). Catalysed by isochorismate synthase / 2-succinyl-5-enolpyruvyl-6-hydroxy-3-cyclohexene-1-carboxylate synthase / 2-succinyl-6-hydroxy-2,4-cyclohexadiene-1-carboxylate synthase / o-succinylbenzoate synthase: 124692763.
3) 2-Succinyl-5-enolpyruvyl-6-hydroxy-3-cyclohexene-1-carboxylate => (1R,6R)-6-Hydroxy-2-succinylcyclohexa-2,4-diene-1-carboxylate. 2-Succinyl-5-enolpyruvyl-6-hydroxy-3-cyclohexene-1-carboxylate <=> (1R,6R)-6-Hydroxy-2-succinylcyclohexa-2,4-diene-1-carboxylate + Pyruvate (R08166, EC 4.2.99.20). Catalysed by isochorismate synthase / 2-succinyl-5-enolpyruvyl-6-hydroxy-3-cyclohexene-1-carboxylate synthase / 2-succinyl-6-hydroxy-2,4-cyclohexadiene-1-carboxylate synthase / o-succinylbenzoate synthase: 124692763.
4) (1R,6R)-6-Hydroxy-2-succinylcyclohexa-2,4-diene-1-carboxylate => 2-Succinylbenzoate. 2-Succinylbenzoate + H2O <=> (1R,6R)-6-Hydroxy-2-succinylcyclohexa-2,4-diene-1-carboxylate (R04031, EC 4.2.1.113). Catalysed by isochorismate synthase / 2-succinyl-5-enolpyruvyl-6-hydroxy-3-cyclohexene-1-carboxylate synthase / 2-succinyl-6-hydroxy-2,4-cyclohexadiene-1-carboxylate synthase / o-succinylbenzoate synthase: 124692763.
5) 2-Succinylbenzoate => 2-Succinylbenzoyl-CoA. ATP + 2-Succinylbenzoate + CoA <=> AMP + Diphosphate + 2-Succinylbenzoyl-CoA (R04030, EC 6.2.1.26). Catalysed by o-succinylbenzoate---CoA ligase: 124690462.
6) 2-Succinylbenzoyl-CoA => 1,4-Dihydroxy-2-naphthoyl-CoA. 2-Succinylbenzoyl-CoA <=> 1,4-Dihydroxy-2-naphthoyl-CoA + H2O (R07263, EC 4.1.3.36). Catalysed by naphthoate synthase: 124667355.
7) 1,4-Dihydroxy-2-naphthoyl-CoA => 1,4-Dihydroxy-2-naphthoate. 1,4-Dihydroxy-2-naphthoyl-CoA + H2O <=> 1,4-Dihydroxy-2-naphthoate + CoA (R07262, EC 3.1.2.28). Catalysed by 1,4-dihydroxy-2-naphthoyl-CoA hydrolase: 124646435, 124649539, 124686414, 124700131.
8) 1,4-Dihydroxy-2-naphthoate => 2-Carboxy-1,4-naphthoquinone. Reaction R12254. No gene is listed for this step.
9) 2-Carboxy-1,4-naphthoquinone + Phytyl diphosphate => 2-Phytyl-1,4-naphthoquinone. Phytyl diphosphate + 2-Carboxy-1,4-naphthoquinone <=> 2-Phytyl-1,4-naphthoquinone + Diphosphate + CO2 (R12255, EC 2.5.1.130). Catalysed by 2-carboxy-1,4-naphthoquinone phytyltransferase: 124683514.
10) 2-Phytyl-1,4-naphthoquinone => Demethylphylloquinol. 2-Phytyl-1,4-naphthoquinone + NADPH + H+ <=> Demethylphylloquinol + NADP+ (R11061, EC 1.6.5.12). Catalysed by demethylphylloquinone reductase: 124685253.
11) Demethylphylloquinol => Phylloquinol. Demethylphylloquinol + S-Adenosyl-L-methionine <=> Phylloquinol + S-Adenosyl-L-homocysteine (R04994, EC 2.1.1.329). Catalysed by demethylphylloquinol methyltransferase: 124677522.

[Reaction sequence 2]
1) GTP => 2,5-Diamino-6-(5-phospho-D-ribosylamino)pyrimidin-4(3H)-one. GTP + 4 H2O <=> Formate + 2,5-Diamino-6-(5-phospho-D-ribosylamino)pyrimidin-4(3H)-one + 2 Orthophosphate (R00425, EC 3.5.4.25). Catalysed by 3,4-dihydroxy 2-butanone 4-phosphate synthase / GTP cyclohydrolase II: 124666849, 124667003, 124692810, 124692825, 124707606, 124707620.
2) 2,5-Diamino-6-(5-phospho-D-ribosylamino)pyrimidin-4(3H)-one => 5-Amino-6-(5'-phosphoribosylamino)uracil. 2,5-Diamino-6-(5-phospho-D-ribosylamino)pyrimidin-4(3H)-one + H2O <=> 5-Amino-6-(5'-phosphoribosylamino)uracil + Ammonia (R03459, EC 3.5.4.26). Catalysed by diaminohydroxyphosphoribosylaminopyrimidine deaminase / 5-amino-6-(5-phosphoribosylamino)uracil reductase: 124682294, 124688916, 124691062, 124694455.
3) 5-Amino-6-(5'-phosphoribosylamino)uracil => 5-Amino-6-(5'-phospho-D-ribitylamino)uracil. 5-Amino-6-(5'-phospho-D-ribitylamino)uracil + NADP+ <=> 5-Amino-6-(5'-phosphoribosylamino)uracil + NADPH + H+ (R03458, EC 1.1.1.193). Catalysed by diaminohydroxyphosphoribosylaminopyrimidine deaminase / 5-amino-6-(5-phosphoribosylamino)uracil reductase: 124682294, 124688916, 124691062, 124694455.
4) 5-Amino-6-(5'-phospho-D-ribitylamino)uracil => 5-Amino-6-(1-D-ribitylamino)uracil. 5-Amino-6-(5'-phospho-D-ribitylamino)uracil + H2O <=> 5-Amino-6-(1-D-ribitylamino)uracil + Orthophosphate (R07280, EC 3.1.3.104). Catalysed by FMN hydrolase / 5-amino-6-(5-phospho-D-ribitylamino)uracil phosphatase: 124699540, 124703457; 5-amino-6-(5-phospho-D-ribitylamino)uracil phosphatase: 124651123, 124653045, 124677775, 124678427, 124678888.
5) New starting compound: D-Ribulose 5-phosphate => L-3,4-Dihydroxybutan-2-one 4-phosphate. D-Ribulose 5-phosphate <=> L-3,4-Dihydroxybutan-2-one 4-phosphate + Formate (R07281, EC 4.1.99.12). Catalysed by 3,4-dihydroxy 2-butanone 4-phosphate synthase / GTP cyclohydrolase II: 124666849, 124667003, 124692810, 124692825, 124707606, 124707620.
6) 5-Amino-6-(1-D-ribitylamino)uracil + L-3,4-Dihydroxybutan-2-one 4-phosphate => 6,7-Dimethyl-8-(D-ribityl)lumazine. 5-Amino-6-(1-D-ribitylamino)uracil + L-3,4-Dihydroxybutan-2-one 4-phosphate <=> 6,7-Dimethyl-8-(D-ribityl)lumazine + 2 H2O + Orthophosphate (R04457, EC 2.5.1.78). Catalysed by 6,7-dimethyl-8-ribityllumazine synthase: 124675885.
7) 6,7-Dimethyl-8-(D-ribityl)lumazine => Riboflavin. 2 6,7-Dimethyl-8-(D-ribityl)lumazine <=> Riboflavin + 5-Amino-6-(1-D-ribitylamino)uracil (R00066, EC 2.5.1.9). Catalysed by riboflavin synthase: 124655036.
8) Riboflavin => FMN. ATP + Riboflavin <=> ADP + FMN (R00549, EC 2.7.1.26). Catalysed by riboflavin kinase / FMN hydrolase: 124660856, 124675203, 124677198, 124705346, 124708157.
9) FMN => FAD. ATP + FMN <=> Diphosphate + FAD (R00161, EC 2.7.7.2). Catalysed by FAD synthetase: 124652686, 124653397.

[Reaction sequence 3 (genes listed for only part of it)]
1) GTP => Formamidopyrimidine nucleoside triphosphate. GTP + H2O <=> Formamidopyrimidine nucleoside triphosphate (R00428, EC 3.5.4.16). Catalysed by GTP cyclohydrolase IA: 124669867, 124670572.
2) Formamidopyrimidine nucleoside triphosphate => 2,5-Diaminopyrimidine nucleoside triphosphate. Formamidopyrimidine nucleoside triphosphate + H2O <=> 2,5-Diaminopyrimidine nucleoside triphosphate + Formate (R05046, EC 3.5.4.16). Catalysed by GTP cyclohydrolase IA: 124669867, 124670572.
3) 2,5-Diaminopyrimidine nucleoside triphosphate <=> 2,5-Diamino-6-(5'-triphosphoryl-3',4'-trihydroxy-2'-oxopentyl)-amino-4-oxopyrimidine (R05048, EC 3.5.4.16). Catalysed by GTP cyclohydrolase IA: 124669867, 124670572.
4) 2,5-Diamino-6-(5'-triphosphoryl-3',4'-trihydroxy-2'-oxopentyl)-amino-4-oxopyrimidine => 7,8-Dihydroneopterin 3'-triphosphate. 7,8-Dihydroneopterin 3'-triphosphate + H2O <=> 2,5-Diamino-6-(5'-triphosphoryl-3',4'-trihydroxy-2'-oxopentyl)-amino-4-oxopyrimidine (R04639, EC 3.5.4.16). Catalysed by GTP cyclohydrolase IA: 124669867, 124670572.
5) 7,8-Dihydroneopterin 3'-triphosphate => Dihydroneopterin phosphate. Reaction R04638. No gene is listed for this step.
6) Dihydroneopterin phosphate => 7,8-Dihydroneopterin. Reaction R04621. No gene is listed for this step.
* Alternative to steps 5-6: 7,8-Dihydroneopterin 3'-triphosphate => 7,8-Dihydroneopterin. 7,8-Dihydroneopterin 3'-triphosphate + 3 H2O <=> 7,8-Dihydroneopterin + 3 Orthophosphate (R04620, EC 3.1.3.1). Catalysed by alkaline phosphatase D: 124691230, 124692738.
7) 7,8-Dihydroneopterin => 6-(Hydroxymethyl)-7,8-dihydropterin. 7,8-Dihydroneopterin <=> Glycolaldehyde + 6-(Hydroxymethyl)-7,8-dihydropterin (R03504, EC 4.1.2.25). Catalysed by 7,8-dihydroneopterin aldolase/epimerase/oxygenase: 124658510, 124680283.
8) 6-(Hydroxymethyl)-7,8-dihydropterin => 6-Hydroxymethyl-7,8-dihydropterin diphosphate. ATP + 6-(Hydroxymethyl)-7,8-dihydropterin <=> AMP + 6-Hydroxymethyl-7,8-dihydropterin diphosphate (R03503, EC 2.7.6.3). Catalysed by 2-amino-4-hydroxy-6-hydroxymethyldihydropteridine diphosphokinase / dihydropteroate synthase: 124670633, 124670658.
9) From the product of step 7: 6-(Hydroxymethyl)-7,8-dihydropterin => Dihydropteroate. 6-(Hydroxymethyl)-7,8-dihydropterin + 4-Aminobenzoate <=> Dihydropteroate + H2O (R03066, EC 2.5.1.15). Catalysed by 2-amino-4-hydroxy-6-hydroxymethyldihydropteridine diphosphokinase / dihydropteroate synthase: 124670633, 124670658.
10) From the product of step 8: 6-Hydroxymethyl-7,8-dihydropterin diphosphate => Dihydropteroate. 6-Hydroxymethyl-7,8-dihydropterin diphosphate + 4-Aminobenzoate <=> Diphosphate + Dihydropteroate (R03067, EC 2.5.1.15). Catalysed by 2-amino-4-hydroxy-6-hydroxymethyldihydropteridine diphosphokinase / dihydropteroate synthase: 124670633, 124670658.
11) Dihydropteroate => Dihydrofolate. ATP + Dihydropteroate + L-Glutamate <=> ADP + Orthophosphate + Dihydrofolate (R02237, EC 6.3.2.12, 6.3.2.17). Catalysed by folylpolyglutamate synthase: 124701208, 124701212, 124705787, 124705829; dihydrofolate synthase: 124653008, 124653069.
12) Dihydrofolate <=> Tetrahydrofolate. Tetrahydrofolate + NAD+ <=> Dihydrofolate + NADH + H+ (R00936, EC 1.5.1.3). Catalysed by dihydrofolate reductase / thymidylate synthase: 124651986, 124653628, 124669467, 124672258, 124686829, 124686834. Alternatively: Tetrahydrofolate + NADP+ <=> Dihydrofolate + NADPH + H+ (R00939, EC 1.5.1.3). Catalysed by dihydrofolate reductase / thymidylate synthase: 124651986, 124653628, 124669467, 124672258, 124686829, 124686834.

[Reaction sequence 4 (genes listed for only part of it)]
1) Glycine + NAD+ => ADP-5-ethyl-4-methylthiazole-2-carboxylate. NAD+ + Glycine + [Protein]-L-cysteine <=> ADP-5-ethyl-4-methylthiazole-2-carboxylate + Nicotinamide + [Protein]-dehydroalanine + 3 H2O (R10685, EC 2.4.2.60). Catalysed by cysteine-dependent adenosine diphosphate thiazole synthase: 124669313, 124679092, 124689497, 124695681.
2) ADP-5-ethyl-4-methylthiazole-2-carboxylate => 2-(2-Carboxy-4-methylthiazol-5-yl)ethyl phosphate. Reaction R10711. No gene is listed for this step.
3) New starting compound: Aminoimidazole ribotide => 4-Amino-2-methyl-5-(phosphooxymethyl)pyrimidine. Aminoimidazole ribotide + S-Adenosyl-L-methionine <=> 4-Amino-2-methyl-5-(phosphooxymethyl)pyrimidine + 5'-Deoxyadenosine + L-Methionine + Formate + CO (R03472, EC 4.1.99.17). Catalysed by phosphomethylpyrimidine synthase: 124680319, 124703831.
4) 4-Amino-2-methyl-5-(phosphooxymethyl)pyrimidine => 4-Amino-5-hydroxymethyl-2-methylpyrimidine diphosphate. ATP + 4-Amino-2-methyl-5-(phosphooxymethyl)pyrimidine <=> ADP + 4-Amino-5-hydroxymethyl-2-methylpyrimidine diphosphate (R04509, EC 2.7.4.7). Catalysed by hydroxymethylpyrimidine kinase / phosphomethylpyrimidine kinase / thiamine-phosphate diphosphorylase: 124652811, 124656204.
5) 4-Amino-5-hydroxymethyl-2-methylpyrimidine diphosphate + 2-(2-Carboxy-4-methylthiazol-5-yl)ethyl phosphate => Thiamin monophosphate. 4-Amino-5-hydroxymethyl-2-methylpyrimidine diphosphate + 2-(2-Carboxy-4-methylthiazol-5-yl)ethyl phosphate <=> Thiamin monophosphate + Diphosphate + CO2 (R10712, EC 2.5.1.3). Catalysed by hydroxymethylpyrimidine kinase / phosphomethylpyrimidine kinase / thiamine-phosphate diphosphorylase: 124652811, 124656204.
6) Thiamin monophosphate => Thiamine. Thiamin monophosphate + H2O <=> Thiamine + Orthophosphate (R02135, EC 3.1.3.100). Catalysed by thiamine phosphate phosphatase / amino-HMP aminohydrolase: 124651038, 124651358.
7) Thiamine => Thiamin diphosphate. ATP + Thiamine <=> AMP + Thiamin diphosphate (R00619, EC 2.7.6.2). Catalysed by thiamine pyrophosphokinase: 124661161, 124662020, 124667614.

[Reaction sequence 5]
1) UMP <=> UDP. ATP + UMP <=> ADP + UDP (R00158, EC 2.7.4.14, 2.7.4.22). Catalysed by uridylate kinase: 124662110, 124662232; UMP-CMP kinase: 124660992, 124665642, 124671229, 124671524, 124671539, 124673808, 124674970, 124675124, 124676487.
2) UDP <=> UTP. ATP + UDP <=> ADP + UTP (R00156, EC 2.7.4.6). Catalysed by nucleoside-diphosphate kinase: 124648080, 124652387, 124654352, 124670324, 124708896.
3) UTP => CTP. ATP + UTP + Ammonia <=> ADP + Orthophosphate + CTP (R00571, EC 6.3.4.2). Catalysed by CTP synthase: 124649432, 124651223, 124652214, 124660484, 124667499, 124702856, 124706956, 124706967, 124707069. Alternatively: ATP + UTP + L-Glutamine + H2O <=> ADP + Orthophosphate + CTP + L-Glutamate (R00573, EC 6.3.4.2). Catalysed by CTP synthase: 124649432, 124651223, 124652214, 124660484, 124667499, 124702856, 124706956, 124706967, 124707069.
4) CTP <=> CDP. ATP + CDP <=> ADP + CTP (R00570, EC 2.7.4.6). Catalysed by nucleoside-diphosphate kinase: 124648080, 124652387, 124654352, 124670324, 124708896.

[Reaction sequence 6]
1) Pimeloyl-[acyl-carrier protein] => 8-Amino-7-oxononanoate. Pimeloyl-[acyl-carrier protein] + L-Alanine <=> 8-Amino-7-oxononanoate + Acyl-carrier protein + CO2 (R10124, EC 2.3.1.47). Catalysed by 8-amino-7-oxononanoate synthase: 124706230.
2) New starting compound: Pimeloyl-CoA => 8-Amino-7-oxononanoate. Pimeloyl-CoA + L-Alanine <=> 8-Amino-7-oxononanoate + CoA + CO2 (R03210, EC 2.3.1.47). Catalysed by 8-amino-7-oxononanoate synthase: 124706230.
3) 8-Amino-7-oxononanoate => 7,8-Diaminononanoate. S-Adenosyl-L-methionine + 8-Amino-7-oxononanoate <=> S-Adenosyl-4-methylthio-2-oxobutanoate + 7,8-Diaminononanoate (R03231, EC 2.6.1.62). Catalysed by bifunctional dethiobiotin synthetase / spermidine---8-amino-7-oxononanoate transaminase: 124686122.
4) 7,8-Diaminononanoate => Dethiobiotin. ATP + 7,8-Diaminononanoate + CO2 <=> ADP + Orthophosphate + Dethiobiotin (R03182, EC 6.3.3.3). Catalysed by bifunctional dethiobiotin synthetase / spermidine---8-amino-7-oxononanoate transaminase: 124686122.
5) Dethiobiotin => Biotin. Dethiobiotin + Sulfur donor + 2 S-Adenosyl-L-methionine + 2 e- + 2 H+ <=> Biotin + 2 L-Methionine + 2 5'-Deoxyadenosine (R01078, EC 2.8.1.6). Catalysed by biotin synthase: 124646697.

[Reaction sequence 7]
1) GTP => (8S)-3',8-Cyclo-7,8-dihydroguanosine 5'-triphosphate. GTP + S-Adenosyl-L-methionine + Reduced acceptor <=> (8S)-3',8-Cyclo-7,8-dihydroguanosine 5'-triphosphate + 5'-Deoxyadenosine + L-Methionine + Acceptor (R09394, EC 4.1.99.22). Catalysed by GTP 3',8-cyclase: 124692865.
2) (8S)-3',8-Cyclo-7,8-dihydroguanosine 5'-triphosphate => Precursor Z. (8S)-3',8-Cyclo-7,8-dihydroguanosine 5'-triphosphate + H2O <=> Precursor Z + Diphosphate (R11372, EC 4.6.1.17). Catalysed by cyclic pyranopterin monophosphate synthase: 124676793, 124677646.
3) Precursor Z => Molybdopterin. Precursor Z + 2 Thiocarboxy-[sulfur-carrier protein] <=> Molybdopterin + 2 Sulfur-carrier protein (R09395, EC 2.8.1.12). Catalysed by molybdopterin synthase catalytic subunit: 124655361, 124655516.
4) Molybdopterin => Adenylated molybdopterin. ATP + Molybdopterin <=> Diphosphate + Adenylated molybdopterin (R09726, EC 2.7.7.75). Catalysed by gephyrin: 124673575, 124674431.
5) Adenylated molybdopterin => Molybdoenzyme molybdenum cofactor. Adenylated molybdopterin + Molybdate <=> Molybdoenzyme molybdenum cofactor + AMP + H2O (R09735, EC 2.10.1.1). Catalysed by gephyrin: 124673575, 124674431.

[Reaction sequence 8]
1) IMP => N6-(1,2-Dicarboxyethyl)-AMP. GTP + IMP + L-Aspartate <=> GDP + Orthophosphate + N6-(1,2-Dicarboxyethyl)-AMP (R01135, EC 6.3.4.4). Catalysed by adenylosuccinate synthase: 124697152, 124697153, 124701567, 124701573.
2) N6-(1,2-Dicarboxyethyl)-AMP => AMP. N6-(1,2-Dicarboxyethyl)-AMP <=> Fumarate + AMP (R01083, EC 4.3.2.2). Catalysed by adenylosuccinate lyase: 124681667, 124702348.
3) AMP => ADP. ATP + AMP <=> 2 ADP (R00127, EC 2.7.4.3). Catalysed by adenylate kinase: 124670463, 124675014, 124681313, 124683108, 124683209, 124685411, 124691259, 124691304, 124695181, 124695212, 124696034; adenylate kinase: 124654365.
4) ADP => ATP. ATP + NDP <=> ADP + Nucleoside triphosphate (R00331, EC 2.7.4.6). Catalysed by nucleoside-diphosphate kinase: 124648080, 124652387, 124654352, 124670324, 124708896.

[Reaction sequence 9 (genes listed for only part of it)]
1) Pantothenate => D-4'-Phosphopantothenate. ATP + Pantothenate <=> ADP + D-4'-Phosphopantothenate (R03018, EC 2.7.1.33). Catalysed by type II pantothenate kinase: 124685246.
2) D-4'-Phosphopantothenate => (R)-4'-Phosphopantothenoyl-L-cysteine. ATP + D-4'-Phosphopantothenate + L-Cysteine <=> AMP + Diphosphate + (R)-4'-Phosphopantothenoyl-L-cysteine (R04230, EC 6.3.2.51). Catalysed by phosphopantothenate---cysteine ligase (ATP): 124654391.
3) (R)-4'-Phosphopantothenoyl-L-cysteine => Pantetheine 4'-phosphate. (R)-4'-Phosphopantothenoyl-L-cysteine <=> Pantetheine 4'-phosphate + CO2 (R03269, EC 4.1.1.36). Catalysed by phosphopantothenoylcysteine decarboxylase: 124661327, 124670922, 124671163, 124703031.
4) Pantetheine 4'-phosphate => Dephospho-CoA. ATP + Pantetheine 4'-phosphate <=> Diphosphate + Dephospho-CoA (R03035, EC 2.7.7.3). Catalysed by pantetheine-phosphate adenylyltransferase: 124677326, 124691359.
5) Dephospho-CoA => CoA. Reaction R00130. No gene is listed for this step.

[Reaction sequence 10]
1) L-Glutamate => gamma-L-Glutamyl-L-cysteine. ATP + L-Glutamate + L-Cysteine <=> ADP + Orthophosphate + gamma-L-Glutamyl-L-cysteine (R00894, EC 6.3.2.2). Catalysed by glutamate---cysteine ligase: 124706655, 124707429.
2) gamma-L-Glutamyl-L-cysteine => Glutathione. ATP + gamma-L-Glutamyl-L-cysteine + Glycine <=> ADP + Orthophosphate + Glutathione (R00497, EC 6.3.2.3). Catalysed by glutathione synthase: 124653891.

[Reaction sequence 11 (genes listed for only part of it)]
1) Malonyl-[acyl-carrier protein] => Malonyl-[acp] methyl ester. Reaction R09543. No gene is listed for this step.
2) Malonyl-[acp] methyl ester => 3-Ketoglutaryl-[acp] methyl ester. Malonyl-[acp] methyl ester + Malonyl-[acyl-carrier protein] <=> 3-Ketoglutaryl-[acp] methyl ester + CO2 + Acyl-carrier protein (R10115, EC 2.3.1.179). Catalysed by 3-oxoacyl-[acyl-carrier-protein] synthase II: 124686705.
3) 3-Ketoglutaryl-[acp] methyl ester => 3-Hydroxyglutaryl-[acp] methyl ester. 3-Ketoglutaryl-[acp] methyl ester + NADPH + H+ <=> 3-Hydroxyglutaryl-[acp] methyl ester + NADP+ (R10116, EC 1.1.1.100). Catalysed by 3-oxoacyl-[acyl-carrier protein] reductase: 124659107, 124672023, 124690324.
4) 3-Hydroxyglutaryl-[acp] methyl ester => Enoylglutaryl-[acp] methyl ester. Reaction R10117. No gene is listed for this step.
5) Enoylglutaryl-[acp] methyl ester => Glutaryl-[acp] methyl ester. Enoylglutaryl-[acp] methyl ester + NADPH + H+ <=> Glutaryl-[acp] methyl ester + NADP+ (R10118, EC 1.3.1.10). Catalysed by enoyl-[acyl-carrier protein] reductase I: 124683843.
6) Glutaryl-[acp] methyl ester => 3-Ketopimeloyl-[acp] methyl ester. Glutaryl-[acp] methyl ester + Malonyl-[acyl-carrier protein] <=> 3-Ketopimeloyl-[acp] methyl ester + CO2 + Acyl-carrier protein (R10119, EC 2.3.1.179). Catalysed by 3-oxoacyl-[acyl-carrier-protein] synthase II: 124686705.
7) 3-Ketopimeloyl-[acp] methyl ester => 3-Hydroxypimeloyl-[acp] methyl ester. 3-Ketopimeloyl-[acp] methyl ester + NADPH + H+ <=> 3-Hydroxypimeloyl-[acp] methyl ester + NADP+ (R10120, EC 1.1.1.100). Catalysed by 3-oxoacyl-[acyl-carrier protein] reductase: 124659107, 124672023, 124690324.
8) 3-Hydroxypimeloyl-[acp] methyl ester => Enoylpimeloyl-[acp] methyl ester. Reaction R10121. No gene is listed for this step.
9) Enoylpimeloyl-[acp] methyl ester => Pimeloyl-[acyl-carrier protein] methyl ester. Enoylpimeloyl-[acp] methyl ester + NADPH + H+ <=> Pimeloyl-[acyl-carrier protein] methyl ester + NADP+ (R10122, EC 1.3.1.10). Catalysed by enoyl-[acyl-carrier protein] reductase I: 124683843.
10) Pimeloyl-[acyl-carrier protein] methyl ester => Pimeloyl-[acyl-carrier protein]. Reaction R09725. No gene is listed for this step.

[Reaction sequence 12 (genes listed for only part of it)]
1) 4-Hydroxybenzoate + all-trans-Polyprenyl diphosphate => 4-Hydroxy-3-polyprenylbenzoate. Reaction R05000. No gene is listed for this step.
2) 4-Hydroxy-3-polyprenylbenzoate => 3,4-Dihydroxy-5-polyprenylbenzoate. 4-Hydroxy-3-polyprenylbenzoate + 2 Reduced [2Fe-2S] ferredoxin + Oxygen + 2 H+ <=> 3,4-Dihydroxy-5-polyprenylbenzoate + 2 Oxidized [2Fe-2S] ferredoxin + H2O (R08770, EC 1.14.15.45). Catalysed by 4-hydroxy-3-polyprenylbenzoate 5-hydroxylase / 2-methoxy-6-polyprenylphenol 4-hydroxylase: 124680440, 124680441.
3) 3,4-Dihydroxy-5-polyprenylbenzoate => 3-Methoxy-4-hydroxy-5-polyprenylbenzoate. 3,4-Dihydroxy-5-polyprenylbenzoate + S-Adenosyl-L-methionine <=> 3-Methoxy-4-hydroxy-5-polyprenylbenzoate + S-Adenosyl-L-homocysteine (R08771, EC 2.1.1.114). Catalysed by polyprenyldihydroxybenzoate methyltransferase / 3-demethylubiquinol 3-O-methyltransferase: 124705517.
4) 3-Methoxy-4-hydroxy-5-polyprenylbenzoate => 2-Polyprenyl-6-methoxyphenol. 3-Methoxy-4-hydroxy-5-polyprenylbenzoate <=> 2-Polyprenyl-6-methoxyphenol + CO2 (R08772, EC 4.1.1.130). Catalysed by 4-hydroxy-3-methoxy-5-polyprenylbenzoate decarboxylase: 124678241.
5) 2-Polyprenyl-6-methoxyphenol => 2-Methoxy-6-all-trans-polyprenyl-1,4-benzoquinol. 2-Polyprenyl-6-methoxyphenol + 2 Reduced [2Fe-2S] ferredoxin + Oxygen + 2 H+ <=> 2-Methoxy-6-all-trans-polyprenyl-1,4-benzoquinol + 2 Oxidized [2Fe-2S] ferredoxin + H2O (R13426, EC 1.14.15.46). Catalysed by 4-hydroxy-3-polyprenylbenzoate 5-hydroxylase / 2-methoxy-6-polyprenylphenol 4-hydroxylase: 124680440, 124680441.
6) 2-Methoxy-6-all-trans-polyprenyl-1,4-benzoquinol => 5-Methoxy-2-methyl-3-(all-trans-polyprenyl)benzene-1,4-diol. S-Adenosyl-L-methionine + 2-Methoxy-6-all-trans-polyprenyl-1,4-benzoquinol <=> S-Adenosyl-L-homocysteine + 5-Methoxy-2-methyl-3-(all-trans-polyprenyl)benzene-1,4-diol (R09737, EC 2.1.1.201). Catalysed by 2-methoxy-6-polyprenyl-1,4-benzoquinol methylase: 124661613.
7) 5-Methoxy-2-methyl-3-(all-trans-polyprenyl)benzene-1,4-diol => 2-Polyprenyl-3-methyl-6-methoxy-1,4-benzoquinone. Reaction R13456. No gene is listed for this step.
8) 2-Polyprenyl-3-methyl-6-methoxy-1,4-benzoquinone => 2-Polyprenyl-3-methyl-5-hydroxy-6-methoxy-1,4-benzoquinone. Reaction R13408. No gene is listed for this step.
9) 2-Polyprenyl-3-methyl-5-hydroxy-6-methoxy-1,4-benzoquinone => Ubiquinone. 2-Polyprenyl-3-methyl-5-hydroxy-6-methoxy-1,4-benzoquinone + S-Adenosyl-L-methionine <=> Ubiquinone + S-Adenosyl-L-homocysteine (R08781, EC 2.1.1.64). Catalysed by polyprenyldihydroxybenzoate methyltransferase / 3-demethylubiquinol 3-O-methyltransferase: 124705517.

[Reaction sequence 13 (genes listed for only part of it)]
1) D-Fructose 6-phosphate => D-Mannose 6-phosphate. D-Mannose 6-phosphate <=> D-Fructose 6-phosphate (R00772, EC 5.3.1.8). Catalysed by mannose-6-phosphate isomerase: 124698964.
2) D-Mannose 6-phosphate <=> D-Mannose 1-phosphate (R01818, EC 5.4.2.8). Catalysed by phosphomannomutase: 124673835.
3) D-Mannose 1-phosphate => GDP-mannose. Reaction R00885. No gene is listed for this step.
4) GDP-mannose <=> GDP-L-galactose. Reaction R00889. No gene is listed for this step.
5) GDP-L-galactose => beta-L-Galactose 1-phosphate. GDP-L-galactose + D-Mannose 1-phosphate <=> beta-L-Galactose 1-phosphate + GDP-mannose (R07678, EC 2.7.7.69). Catalysed by GDP-L-galactose phosphorylase: 124651863, 124653772, 124658421, 124664938, 124703565.
6) beta-L-Galactose 1-phosphate => L-Galactose. beta-L-Galactose 1-phosphate + H2O <=> L-Galactose + Orthophosphate (R07674, EC 3.1.3.93). Catalysed by inositol-phosphate phosphatase / L-galactose 1-phosphate phosphatase: 124698732.
7) L-Galactose => L-Galactono-1,4-lactone. Reaction R07675. No gene is listed for this step.
8) L-Galactono-1,4-lactone => Ascorbate. Reaction R00640. No gene is listed for this step.

[Reaction sequence 14 (genes listed for only part of it)]
1) L-Aspartate => Iminoaspartate. L-Aspartate + Oxygen <=> Iminoaspartate + Hydrogen peroxide (R00481, EC 1.4.3.16). Catalysed by L-aspartate oxidase: 124691355.
2) Iminoaspartate => Quinolinate. Quinolinate + 2 H2O + Orthophosphate <=> Iminoaspartate + Glycerone phosphate (R04292, EC 2.5.1.72). Catalysed by quinolinate synthase: 124652429.
3) Quinolinate => Nicotinate D-ribonucleotide. Nicotinate D-ribonucleotide + Diphosphate + CO2 <=> Quinolinate + 5-Phospho-alpha-D-ribose 1-diphosphate (R03348, EC 2.4.2.19). Catalysed by nicotinate-nucleotide pyrophosphorylase (carboxylating): 124655675.
4) Nicotinate D-ribonucleotide => Deamino-NAD+. ATP + Nicotinate D-ribonucleotide <=> Diphosphate + Deamino-NAD+ (R03005, EC 2.7.7.1, 2.7.7.18). Catalysed by nicotinamide mononucleotide adenylyltransferase: 124685799, 124688956, 124693434.
5) Deamino-NAD+ => NAD+. Reaction R00189 or R00257. No gene is listed for this step.

[Reaction sequence 15 (genes listed for only part of it)]
1) L-Valine <=> 3-Methyl-2-oxobutanoic acid. L-Valine + 2-Oxoglutarate <=> 3-Methyl-2-oxobutanoic acid + L-Glutamate (R01214, EC 2.6.1.42). Catalysed by branched-chain amino acid aminotransferase: 124651985, 124654512, 124675805, 124676262, 124694291, 124694563, 124697030, 124706180.
2) 3-Methyl-2-oxobutanoic acid => 2-Dehydropantoate. 5,10-Methylenetetrahydrofolate + 3-Methyl-2-oxobutanoic acid + H2O <=> Tetrahydrofolate + 2-Dehydropantoate (R01226, EC 2.1.2.11). Catalysed by 3-methyl-2-oxobutanoate hydroxymethyltransferase: 124665002.
3) 2-Dehydropantoate => (R)-Pantoate. Reaction R02472. No gene is listed for this step.
4) New starting compound: L-Aspartate => beta-Alanine. Reaction R00489. No gene is listed for this step.
5) (R)-Pantoate + beta-Alanine => Pantothenate. ATP + (R)-Pantoate + beta-Alanine <=> AMP + Diphosphate + Pantothenate (R02473, EC 6.3.2.1). Catalysed by pantoate--beta-alanine ligase: 124682193.

[Reaction sequence 16 (genes listed for only part of it)]
1) Tetrahydrofolate => 5,10-Methylenetetrahydrofolate. 5,10-Methylenetetrahydrofolate + Glycine + H2O <=> Tetrahydrofolate + L-Serine (R00945, EC 2.1.2.1). Catalysed by glycine hydroxymethyltransferase: 124661720, 124661931, 124702789, 124704271, 124706993.
2) 5,10-Methylenetetrahydrofolate <=> 5,10-Methenyltetrahydrofolate. Reaction R01220. No gene is listed for this step.
3) 5,10-Methenyltetrahydrofolate <=> 10-Formyltetrahydrofolate. Reaction R01655. No gene is listed for this step.
4) 10-Formyltetrahydrofolate => Tetrahydrofolate. Tetrahydrofolate + Formate + ATP <=> ADP + Orthophosphate + 10-Formyltetrahydrofolate (R00943, EC 6.3.4.3). Catalysed by formate--tetrahydrofolate ligase: 124651206.

[Further reactions]
* Uroporphyrinogen III => Precorrin 2. 2 S-Adenosyl-L-methionine + Uroporphyrinogen III <=> 2 S-Adenosyl-L-homocysteine + Precorrin 2 (R03194, EC 2.1.1.107). Catalysed by uroporphyrin-III C-methyltransferase: 124661575.
* L-Glutamate => L-Glutamyl-tRNA(Glu). tRNA(Glu) + L-Glutamate + ATP <=> L-Glutamyl-tRNA(Glu) + Diphosphate + AMP (R05578, EC 6.1.1.17). Catalysed by glutamyl-tRNA synthetase: 124660933, 124661796, 124691657, 124692710.
* (S)-4-Amino-5-oxopentanoate => 5-Aminolevulinate. 5-Aminolevulinate <=> (S)-4-Amino-5-oxopentanoate (R02272, EC 5.4.3.8). Catalysed by glutamate-1-semialdehyde 2,1-aminomutase: 124703468.
* 5-Aminolevulinate => Porphobilinogen. 2 5-Aminolevulinate <=> Porphobilinogen + 2 H2O (R00036, EC 4.2.1.24). Catalysed by porphobilinogen synthase: 124697807.
* D-Glucose 1-phosphate => UDP-glucose. UTP + D-Glucose 1-phosphate <=> Diphosphate + UDP-glucose (R00289, EC 2.7.7.9). Catalysed by UTP--glucose-1-phosphate uridylyltransferase: 124691605.
* D-Glucuronate => L-Gulonate. L-Gulonate + NADP+ <=> D-Glucuronate + NADPH + H+ (R01481, EC 1.1.1.2). Catalysed by alcohol dehydrogenase (NADP+): 124650478, 124659141, 124659142, 124660753, 124662373, 124665343, 124665681, 124707591, 124707592, 124707593, 124707594, 124707595, 124708481, 124708496.
* L-Gulono-1,4-lactone => Ascorbate. L-Gulono-1,4-lactone + Oxygen <=> Ascorbate + Hydrogen peroxide (R10053, EC 1.1.3.8). Catalysed by L-gulonolactone oxidase: 124653243.
* 2-Oxo-3-hydroxy-4-phosphobutanoate <=> O-Phospho-4-hydroxy-L-threonine. O-Phospho-4-hydroxy-L-threonine + 2-Oxoglutarate <=> 2-Oxo-3-hydroxy-4-phosphobutanoate + L-Glutamate (R05085, EC 2.6.1.52). Catalysed by phosphoserine aminotransferase: 124701473.
* L-Glutamine => Carbamoyl phosphate. 2 ATP + L-Glutamine + HCO3- + H2O <=> 2 ADP + Orthophosphate + L-Glutamate + Carbamoyl phosphate (R00575, EC 6.3.5.5). Catalysed by carbamoyl-phosphate synthase large subunit: 124660418; carbamoyl-phosphate synthase small subunit: 124653432, 124654494.
* Carbamoyl phosphate => N-Carbamoyl-L-aspartate. Carbamoyl phosphate + L-Aspartate <=> Orthophosphate + N-Carbamoyl-L-aspartate (R01397, EC 2.1.3.2). Catalysed by aspartate carbamoyltransferase catalytic subunit: 124682629, 124682822.
* N-Carbamoyl-L-aspartate => (S)-Dihydroorotate. (S)-Dihydroorotate + H2O <=> N-Carbamoyl-L-aspartate (R01993, EC 3.5.2.3). Catalysed by dihydroorotase: 124665289.
* (S)-Dihydroorotate => Orotate. (S)-Dihydroorotate + Quinone <=> Orotate + Hydroquinone (R01868, EC 1.3.5.2). Catalysed by dihydroorotate dehydrogenase: 124671091, 124674041, 124676786.
* Orotate + 5-Phospho-alpha-D-ribose 1-diphosphate => Orotidine 5'-phosphate. Orotidine 5'-phosphate + Diphosphate <=> Orotate + 5-Phospho-alpha-D-ribose 1-diphosphate (R01870, EC 2.4.2.10). Catalysed by uridine monophosphate synthetase: 124665767, 124665768, 124667189, 124667248.
* Orotidine 5'-phosphate => UMP. Orotidine 5'-phosphate <=> UMP + CO2 (R00965, EC 4.1.1.23). Catalysed by uridine monophosphate synthetase: 124665767, 124665768, 124667189, 124667248.
* 3-Aminopropanal => beta-Alanine. 3-Aminopropanal + NAD+ + H2O <=> beta-Alanine + NADH + H+ (R00904, EC 1.2.1.3). Catalysed by aldehyde dehydrogenase (NAD+): 124651603, 124652385, 124676766, 124676847, 124685338, 124687486, 124687521, 124688244, 124692476, 124707393.
* 8-Amino-7-(carboxyamino)nonanoate => Dethiobiotin. 8-Amino-7-(carboxyamino)nonanoate + ATP <=> Dethiobiotin + ADP + Orthophosphate (R12934, EC 6.3.3.3). Catalysed by bifunctional dethiobiotin synthetase / spermidine---8-amino-7-oxononanoate transaminase: 124686122.
* Octanoyl-[acp] => [Glycine cleavage system H]-N6-octanoyl-L-lysine. Octanoyl-[acp] + Glycine cleavage system H <=> [Glycine cleavage system H]-N6-octanoyl-L-lysine + Acyl-carrier protein (R12428, EC 2.3.1.181). Catalysed by lipoyl(octanoyl) transferase 2: 124663140.
* Homogentisate + all-trans-Nonaprenyl diphosphate => 2-Methyl-6-solanyl-1,4-benzoquinol. Homogentisate + all-trans-Nonaprenyl diphosphate <=> 2-Methyl-6-solanyl-1,4-benzoquinol + Diphosphate + CO2 (R08782, EC 2.5.1.117). Catalysed by homogentisate solanesyltransferase: 124707218.
* D-Ribose 5-phosphate + D-Glyceraldehyde 3-phosphate + L-Glutamine => Pyridoxal phosphate. D-Ribose 5-phosphate + D-Glyceraldehyde 3-phosphate + L-Glutamine <=> Pyridoxal phosphate + L-Glutamate + 3 H2O + Orthophosphate (R10089, EC 4.3.3.6). Catalysed by pyridoxal 5'-phosphate synthase pdxS subunit: 124699080; pyridoxal 5'-phosphate synthase pdxT subunit: 124691371.
* Chorismate => 4-Amino-4-deoxychorismate. Chorismate + L-Glutamine <=> 4-Amino-4-deoxychorismate + L-Glutamate (R01716, EC 2.6.1.85). Catalysed by para-aminobenzoate synthetase: 124697407, 124697930.
* 4-Amino-4-deoxychorismate => 4-Aminobenzoate. 4-Amino-4-deoxychorismate <=> 4-Aminobenzoate + Pyruvate (R05553, EC 4.1.3.38). Catalysed by 4-amino-4-deoxychorismate lyase: 124663859, 124692130, 124692157.
* Phytyl diphosphate + Homogentisate => 2-Methyl-6-phytylquinol. Phytyl diphosphate + Homogentisate <=> 2-Methyl-6-phytylquinol + Diphosphate + CO2 (R07500, EC 2.5.1.115). Catalysed by homogentisate phytyltransferase / homogentisate geranylgeranyltransferase: 124684342, 124684559, 124684573, 124701135.
* gamma-Tocopherol => alpha-Tocopherol. S-Adenosyl-L-methionine + gamma-Tocopherol <=> S-Adenosyl-L-homocysteine + alpha-Tocopherol (R07236, EC 2.1.1.95). Catalysed by tocopherol O-methyltransferase: 124692933.
* delta-Tocopherol => beta-Tocopherol. delta-Tocopherol + S-Adenosyl-L-methionine <=> beta-Tocopherol + S-Adenosyl-L-homocysteine (R07504, EC 2.1.1.95). Catalysed by tocopherol O-methyltransferase: 124692933.
* Heme => Heme O. Heme + H2O + trans,trans-Farnesyl diphosphate <=> Heme O + Diphosphate (R07411, EC 2.5.1.141). Catalysed by heme o synthase: 124660473.
* Heme O => Heme A. Heme O + H2O + 2 Acceptor <=> Heme A + 2 Reduced acceptor (R07412, EC 1.17.99.9). Catalysed by heme a synthase: 124677080, 124681066.
* GTP => 7,8-Dihydroneopterin 3'-triphosphate. GTP + H2O <=> 7,8-Dihydroneopterin 3'-triphosphate + Formate (R00424, EC 3.5.4.16). Catalysed by GTP cyclohydrolase IA: 124669867, 124670572.
* 4-Methyl-5-(2-phosphooxyethyl)thiazole + 4-Amino-5-hydroxymethyl-2-methylpyrimidine diphosphate => Thiamin monophosphate. 4-Amino-5-hydroxymethyl-2-methylpyrimidine diphosphate + 4-Methyl-5-(2-phosphooxyethyl)thiazole <=> Diphosphate + Thiamin monophosphate (R03223, EC 2.5.1.3). Catalysed by hydroxymethylpyrimidine kinase / phosphomethylpyrimidine kinase / thiamine-phosphate diphosphorylase: 124652811, 124656204.
* Dihydrofolate <=> Folate. Dihydrofolate + NAD+ <=> Folate + NADH + H+ (R02235, EC 1.5.1.3). Catalysed by dihydrofolate reductase / thymidylate synthase: 124651986, 124653628, 124669467, 124672258, 124686829, 124686834.
* Folate => Tetrahydrofolate. Tetrahydrofolate + 2 NAD+ <=> Folate + 2 NADH + 2 H+ (R00937, EC 1.5.1.3). Catalysed by dihydrofolate reductase / thymidylate synthase: 124651986, 124653628, 124669467, 124672258, 124686829, 124686834.
* Tetrahydrofolate <=> THF-L-glutamate. ATP + Tetrahydrofolate + L-Glutamate <=> ADP + Orthophosphate + THF-L-glutamate (R00942, EC 6.3.2.17). Catalysed by folylpolyglutamate synthase: 124701208, 124701212, 124705787, 124705829.
* Folate => Tetrahydrofolate. Tetrahydrofolate + 2 NADP+ <=> Folate + 2 NADPH + 2 H+ (R00940, EC 1.5.1.3). Catalysed by dihydrofolate reductase / thymidylate synthase: 124651986, 124653628, 124669467, 124672258, 124686829, 124686834.
* Dihydrofolate <=> Folate. Dihydrofolate + NADP+ <=> Folate + NADPH + H+ (R02236, EC 1.5.1.3). Catalysed by dihydrofolate reductase / thymidylate synthase: 124651986, 124653628, 124669467, 124672258, 124686829, 124686834.
* UDP-glucuronate <=> UDP-D-galacturonate (R01385, EC 5.1.3.6). Catalysed by UDP-glucuronate 4-epimerase: 124649365, 124653492, 124653557, 124693362, 124697644.
* 4-Amino-5-hydroxymethyl-2-methylpyrimidine => 4-Amino-2-methyl-5-(phosphooxymethyl)pyrimidine. ATP + 4-Amino-5-hydroxymethyl-2-methylpyrimidine <=> ADP + 4-Amino-2-methyl-5-(phosphooxymethyl)pyrimidine (R03471, EC 2.7.1.49). Catalysed by hydroxymethylpyrimidine kinase / phosphomethylpyrimidine kinase / thiamine-phosphate diphosphorylase: 124652811, 124656204.
* 5-(2-Hydroxyethyl)-4-methylthiazole => 4-Methyl-5-(2-phosphooxyethyl)thiazole. ATP + 5-(2-Hydroxyethyl)-4-methylthiazole <=> ADP + 4-Methyl-5-(2-phosphooxyethyl)thiazole (R04448, EC 2.7.1.50). Catalysed by hydroxyethylthiazole kinase: 124692331.
* Enzyme N6-(dihydrolipoyl)lysine <=> Enzyme N6-(lipoyl)lysine. Enzyme N6-(dihydrolipoyl)lysine + NAD+ <=> Enzyme N6-(lipoyl)lysine + NADH + H+ (R07618, EC 1.8.1.4). Catalysed by dihydrolipoyl dehydrogenase: 124646611, 124660301, 124662671, 124662672, 124706791, 124707935.
* Pyridoxal <=> Pyridoxal phosphate. Pyridoxal phosphate + H2O <=> Pyridoxal + Orthophosphate (R00173, EC 3.1.3.74). Catalysed by pyridoxal phosphate phosphatase PHOSPHO2: 124666711, 124666739, 124686883.
* Pyridoxine <=> Pyridoxine phosphate. Pyridoxine + Orthophosphate <=> Pyridoxine phosphate + H2O (R01911, EC 3.1.3.74). Catalysed by pyridoxal phosphate phosphatase PHOSPHO2: 124666711, 124666739, 124686883.
* 3-(4-Hydroxyphenyl)pyruvate => Homogentisate. 3-(4-Hydroxyphenyl)pyruvate + Oxygen <=> Homogentisate + CO2 (R02521, EC 1.13.11.27). Catalysed by 4-hydroxyphenylpyruvate dioxygenase: 124671014, 124671051, 124671076, 124686481, 124691187, 124704373, 124704540.
* L-Cysteine => [Enzyme]-S-sulfanylcysteine. [Enzyme]-cysteine + L-Cysteine <=> [Enzyme]-S-sulfanylcysteine + L-Alanine (R07460, EC 2.8.1.7). Catalysed by cysteine desulfurase: 124653106, 124655270.
* THF-polyglutamate <=> THF-polyglutamate. ATP + THF-polyglutamate(n) + L-Glutamate <=> ADP + Orthophosphate + THF-polyglutamate(n+1) (R04241, EC 6.3.2.17). Catalysed by folylpolyglutamate synthase: 124701208, 124701212, 124705787, 124705829.
* THF-polyglutamate => Tetrahydrofolate. THF-polyglutamate + (n-1) H2O <=> Tetrahydrofolate + (n-1) L-Glutamate (R04242, EC 3.4.19.9). Catalysed by gamma-glutamyl hydrolase: 124648015, 124707301.

The pathway described above: Biosynthesis of cofactors - Lolium rigidum (rigid ryegrass)
KEGG pathway lrd01240
Class: Pathway map

[Modules complete in this genome]
* Riboflavin biosynthesis, plants and bacteria, GTP => riboflavin/FMN/FAD (M00125)
* Tetrahydrofolate biosynthesis, GTP => THF (M00126)
* Adenine ribonucleotide biosynthesis, IMP => ADP,ATP (M00049)
* Pyrimidine ribonucleotide biosynthesis, UMP => UDP/UTP,CDP/CTP (M00052)
* Glutathione biosynthesis, glutamate => glutathione (M00118)
* Coenzyme A biosynthesis, pantothenate => CoA (M00120)
* Heme biosynthesis, plants and bacteria, glutamate => heme (M00121)
* Biotin biosynthesis, pimeloyl-ACP/CoA => biotin (M00123)
* Lipoic acid biosynthesis, eukaryotes, octanoyl-ACP => dihydrolipoyl-H (M00882)
* Molybdenum cofactor biosynthesis, GTP => molybdenum cofactor (M00880)
* Phylloquinone biosynthesis, chorismate (+ phytyl-PP) => phylloquinol (M00932)
* Plastoquinone biosynthesis, homogentisate + solanesyl-PP => plastoquinol (M00933)
* Pyridoxal phosphate biosynthesis, R5P + glyceraldehyde-3P + glutamine => pyridoxal-P (M00916)
* Thiamine biosynthesis, plants, AIR (+ NAD+) => TMP/thiamine/TPP (M00897)
